# Cardiolipin Biosynthesis CL(10:0/14:1(11Z)/22:1(9Z)/22:1(9Z)) (PW004488)

Organism: Saccharomyces cerevisiae S288C
Source: YMDB

## Proteins
Probable 1-acyl-sn-glycerol-3-phosphate acyltransferase (SLC1, YDL052C, P33333); Glycerol-3-phosphate O-acyltransferase 1 (GPT1, YBL011W, P32784); Glycerol-3-phosphate O-acyltransferase 2 (GPT2, YKR067W, P36148); Lysophospholipid acyltransferase (ALE1, YOR175C, Q08548); CDP-diacylglycerol--glycerol-3-phosphate 3-phosphatidyltransferase (PGS1, YCL004W, P25578); Phosphatidate cytidylyltransferase (CDS1, YBR029C, P38221); Cardiolipin synthase (CRD1, YDL142C, Q07560); Lipase 5 (TGL5, YOR081C, Q12043); Lipase 4 (TGL4, YKR089C, P36165); Phosphatidylglycerophosphatase GEP4, mitochondrial (GEP4, YHR100C, P38812); Taz1p (N1NWI7); Cld1p (N1P9W4); Mitochondrial distribution and morphology protein 35 (MDM35, YKL053C-A, O60200); Mitochondrial distribution and morphology protein 10 (MDM10, YAL010C, P18409); Maintenance of mitochondrial morphology protein 1 (MMM1, YLL006W, P41800); Mitochondrial distribution and morphology protein 34 (MDM34, YGL219C, P53083); Phosphatidate cytidylyltransferase, mitochondrial (TAM41, YGR046W, P53230); Protein UPS1, mitochondrial (UPS1, YLR193C, Q05776); Lysophosphatidic acid:oleoyl-CoA acyltransferase 1 (LOA1, YPR139C, Q06508); Mitochondrial distribution and morphology protein 12 (MDM12, YOL009C, Q92328)

## Metabolites
Coenzyme A; Glycerol 3-phosphate; Pyrophosphate; LPA(16:0/0:0); Cytidine triphosphate; Palmityl-CoA; Dihydroxyacetone phosphate; Cytidine monophosphate; NADPH; NADP; hexadec-2-enoyl-CoA; palmitoyl-CoA; hydron; water; phosphate; PA(16:0/16:1(9Z)); CL(10:0/14:1(11Z)/22:1(9Z)/22:1(9Z)); 1-MLCL(0:0/16:0/16:0/16:0); 2-MLCL(16:0/16:0/16:0/0:0); CDP-DG(10:0/14:1(11Z)); CDP-DG(22:1(9Z)/22:1(9Z)); PA(10:0/14:1(11Z)); PGP(16:0/16:0); PG(16:0/16:0); Glycerone phosphate

## Reactions of these enzymes among the pathway's metabolites
1. PA(10:0/14:1(11Z)) + Hydrogen Ion + Cytidine triphosphate => Pyrophosphate + CDP-DG(10:0/14:1(11Z)); enzyme: Phosphatidate cytidylyltransferase (CDS1), Phosphatidate cytidylyltransferase, mitochondrial (TAM41)
2. CDP-DG(10:0/14:1(11Z)) + Glycerol 3-phosphate => PGP(16:0/16:0) + Hydrogen Ion + Cytidine monophosphate; enzyme: CDP-diacylglycerol--glycerol-3-phosphate 3-phosphatidyltransferase (PGS1)
3. PGP(16:0/16:0) + water => phosphate + PG(16:0/16:0); enzyme: Phosphatidylglycerophosphatase GEP4, mitochondrial (GEP4)
4. PG(16:0/16:0) + CDP-DG(22:1(9Z)/22:1(9Z)) => Cytidine monophosphate + Hydrogen Ion + CL(10:0/14:1(11Z)/22:1(9Z)/22:1(9Z)); enzyme: Cardiolipin synthase (CRD1)
5. CL(10:0/14:1(11Z)/22:1(9Z)/22:1(9Z)) => 1-MLCL(0:0/16:0/16:0/16:0); enzyme: Cld1p (N1P9W4)
6. 2-MLCL(16:0/16:0/16:0/0:0) => CL(10:0/14:1(11Z)/22:1(9Z)/22:1(9Z)); enzyme: Taz1p (N1NWI7)